Phenylalanine metabolism in Companilactobacillus versmoldensis DSM 14857 = KCTC 3814
Subsystem of Lactobacillus versmoldensis DSM 14857 = KCTC 3814 (Tjmoutinho/Lactobacillus), a genome-scale metabolic model of Companilactobacillus versmoldensis DSM 14857 = KCTC 3814. It holds 5 reactions and 4 genes.
The model file names no subsystems; reactions are grouped by the subsystem or pathway that their identifiers have in BiGG, VMH, KEGG or MetaCyc, so a group may be only a fragment of its pathway.

reaction | equation | compartment | EC | gene rule | PMID
rxn00171_c: acetaldehyde:NAD+ oxidoreductase (CoA-acetylating) | NAD + CoA + Acetaldehyde <=> NADH + Acetyl-CoA + H+ | cytosol | 1.2.1.10 | 1423815_._3_._peg_._1681 | -
rxn01895_c: 2-Hydroxy-6-oxonona-2,4-diene-1,9-dioate succinylhydrolase | H2O + 2-Hydroxy-6-oxonona-2,4-diene-1,9-dioate => Succinate + H+ + Oxopent-4-enoate | cytosol | 3.7.1.-, 3.7.1.14 | 1423815_._3_._peg_._993 | -
rxn04604_c: 2-hydroxy-6-ketononotrienedioate hydrolase | H2O + 2-Hydroxy-6-ketononatrienedioate => H+ + Fumarate + Oxopent-4-enoate | cytosol | 3.7.1.-, 3.7.1.14 | 1423815_._3_._peg_._993 | -
rxn04750_c: (S)-3-hydroxyacyl-CoA:NAD+ oxidoreductase | NAD + 4 H+ + (3S)-3-Hydroxyadipyl-CoA <=> NADH + 3-Oxoadipyl-CoA | cytosol | 1.1.1.157, 1.1.1.35 | 1423815_._3_._peg_._1047 or 1423815_._3_._peg_._1047 | -
rxn00493_c: L-Phenylalanine:2-oxoglutarate aminotransferase | 2-Oxoglutarate + L-Phenylalanine <=> L-Glutamate + Phenylpyruvate | cytosol | 2.6.1.1, 2.6.1.5, 2.6.1.57 | 1423815_._3_._peg_._471 | -